Nicotinate and nicotinamide metabolism in Lactiplantibacillus plantarum
Subsystem of Lactobacillus plantarum strain RI-505 (Tjmoutinho/Lactobacillus), a genome-scale metabolic model of Lactiplantibacillus plantarum. It holds 8 reactions and 9 genes.
The model file names no subsystems; reactions are grouped by the subsystem or pathway that their identifiers have in BiGG, VMH, KEGG or MetaCyc, so a group may be only a fragment of its pathway.

reaction | equation | compartment | EC | gene rule | PMID
Nicotinamide amidohydrolase | H2O + Nicotinamide → NH3 + Niacin | cytosol | 3.5.1.19, 3.5.1.4 | 1590_._381_._peg_._182 | -
Nicotinate D-ribonucleotide:diphosphate phosphoribosyltransferase | PPi + Nicotinate ribonucleotide ⇌ PRPP + Niacin | cytosol | 2.4.2.11 | 1590_._381_._peg_._1560 or 1590_._381_._peg_._2607 | -
Nicotinate-nucleotide:pyrophosphate phosphoribosyltransferase (carboxylating) | H+ + PRPP + Quinolinate → CO2 + PPi + Nicotinate ribonucleotide | cytosol | 2.4.2.19 | 1590_._381_._peg_._1436 | -
ATP:nicotinamide-nucleotide adenylyltransferase | ATP + Nicotinate ribonucleotide ⇌ PPi + Deamido-NAD | cytosol | 2.7.7.1, 2.7.7.18 | 1590_._381_._peg_._2015 or 1590_._381_._peg_._2015 | -
deamido-NAD+:ammonia ligase (AMP-forming) | ATP + NH3 + Deamido-NAD → NAD + PPi + AMP + 2 H+ | cytosol | 6.3.1.5, 6.3.5.1 | 1590_._381_._peg_._2608 | -
ATP:N-ribosylnicotinamide 5'-phosphotransferase | ATP + N-Ribosylnicotinamide ⇌ ADP + H+ + Nicotinamide ribonucleotide | cytosol | 2.7.1.22 | 1590_._381_._peg_._1020 or 1590_._381_._peg_._2284 | -
ATP:nicotinamide-nucleotide adenylyltransferase | ATP + Nicotinamide ribonucleotide ⇌ NAD + PPi | cytosol | 2.7.7.1, 2.7.7.18 | 1590_._381_._peg_._2015 | -
ATP:NAD+ 2'-phosphotransferase | ATP + NAD ⇌ NADP + ADP + H+ | cytosol | 2.7.1.23 | 1590_._381_._peg_._711 | -